One subsystem of Path2Models BMID000000140862, a genome-scale metabolic model of Helicobacter pylori (strain B38): 26 reactions and 51 genes.
The model assigns no subsystems; reactions are grouped by the KEGG pathway of their KEGG reaction, so a group may be only a fragment of its pathway. Arrows are two-way because the pipeline did not curate directions.

1. selenophosphate:L-seryl-tRNASec selenium transferase, EC 2.9.1.1
   H(+) + phosphate + L-selenocysteinyl-tRNA(Sec) <-> selenophosphate + L-seryl-tRNA(Sec)  (intracellular)
   Genes: HELPY_1486 or MetaCyc_GJAG_1467_MONOMER

2. L-serine:tRNASec ligase (AMP-forming), EC 6.1.1.11
   H(+) + ATP + L-serine + tRNA(Sec) <-> diphosphate(3-) + AMP + L-seryl-tRNA(Sec)  (intracellular)
   Genes: HELPY_1453 or MetaCyc_GJAG_1434_MONOMER

3. L-glutamate:tRNA(Glu) ligase (AMP-forming), EC 6.1.1.17, 6.1.1.24
   ATP + L-glutamate + tRNA(Glu) <-> diphosphate(3-) + AMP + L-glutamyl-tRNA(Glu)  (intracellular)
   Genes: HELPY_0460 or HELPY_0728 or MetaCyc_GJAG_455_MONOMER or MetaCyc_GJAG_715_MONOMER

4. Glu-tRNA(Gln):L-glutamine amido-ligase(ADP-forming), EC 6.3.5.7
   H2O + ATP + L-glutamine zwitterion + L-glutamyl-tRNA(Glu) <-> 2 H(+) + ADP + L-glutamate + Gln-tRNA(Gln) + phosphate  (intracellular)
   Genes: HELPY_0524 or HELPY_0713 or HELPY_0962 or MetaCyc_GJAG_519_MONOMER or MetaCyc_GJAG_700_MONOMER or MetaCyc_GJAG_948_MONOMER

5. L-Glutamine:tRNA(Gln) ligase (AMP-forming), EC 6.1.1.18
   H(+) + diphosphate(3-) + AMP + Gln-tRNA(Gln) <-> ATP + L-glutamine zwitterion + tRNA(Gln)  (intracellular)

6. Asp-tRNA(Asn):L-glutamine amido-ligase (ADP-forming), EC 6.3.5.6
   H2O + ATP + L-glutamine zwitterion + L-aspartyl-tRNA(Asn) <-> 2 H(+) + ADP + L-glutamate + Asn-tRNA(Asn) + phosphate  (intracellular)
   Genes: HELPY_0524 or HELPY_0713 or HELPY_0962

7. L-Asparagine:tRNA(Asn) ligase (AMP-forming), EC 6.1.1.22
   H(+) + diphosphate(3-) + AMP + Asn-tRNA(Asn) <-> L-asparagine zwitterion + ATP + tRNA(Asn)  (intracellular)

8. L-Glutamate:tRNA(Gln) ligase (AMP-forming), EC 6.1.1.24
   H(+) + ATP + tRNA(Gln) + L-glutamate <-> diphosphate(3-) + AMP + L-glutamyl-tRNA(Glu)  (intracellular)

9. L-Isoleucine:tRNA(Ile) ligase (AMP-forming), EC 6.1.1.5
   H(+) + diphosphate(3-) + AMP + L-isoleucyl-tRNA(Ile) <-> L-isoleucine zwitterion + ATP + tRNA(Ile)  (intracellular)
   Genes: HELPY_1391 or MetaCyc_GJAG_1373_MONOMER

10. L-Histidine:tRNA(His) ligase (AMP-forming), EC 6.1.1.21
   H(+) + diphosphate(3-) + AMP + L-histidyl-tRNA(His) <-> L-histidine zwitterion + ATP + tRNA(His)  (intracellular)
   Genes: HELPY_1162 or MetaCyc_GJAG_1144_MONOMER

11. L-Phenylalanine:tRNA(Ala) ligase (AMP-forming), EC 6.1.1.20
   H(+) + diphosphate(3-) + AMP + L-phenylalanyl-tRNA(Phe) <-> ATP + tRNA(Phe) + L-phenylalanine  (intracellular)
   Genes: HELPY_1022 or HELPY_1023 or MetaCyc_GJAG_1004_MONOMER or MetaCyc_GJAG_1005_MONOMER

12. L-Arginine:tRNA(Arg) ligase (AMP-forming), EC 6.1.1.19
   2 H(+) + diphosphate(3-) + AMP + Arg-tRNA(Arg) <-> ATP + L-argininium(1+) + tRNA(Arg)  (intracellular)
   Genes: HELPY_0322 or MetaCyc_GJAG_317_MONOMER

13. L-Cysteine:tRNA(Cys) ligase (AMP-forming), EC 6.1.1.16
   H(+) + ATP + L-cysteine zwitterion + tRNA(Cys) <-> diphosphate(3-) + AMP + L-cysteinyl-tRNA(Cys)  (intracellular)
   Genes: HELPY_0871 or MetaCyc_GJAG_854_MONOMER

14. glycine:tRNA(Gly) ligase (AMP-forming), EC 6.1.1.14
   H(+) + diphosphate(3-) + AMP + glycyl-tRNA(Gly) <-> glycine + ATP + tRNA(Gly)  (intracellular)
   Genes: HELPY_0946 or HELPY_0959 or MetaCyc_GJAG_932_MONOMER or MetaCyc_GJAG_945_MONOMER

15. L-Aspartate:tRNA(Asp) ligase (AMP-forming), EC 6.1.1.12, 6.1.1.23
   ATP + L-aspartate(1-) + tRNA(Asp) <-> diphosphate(3-) + AMP + L-aspartyl-tRNA(Asn)  (intracellular)
   Genes: HELPY_0755 or MetaCyc_GJAG_742_MONOMER

16. L-Serine:tRNA(Ser) ligase (AMP-forming), EC 6.1.1.11
   H(+) + diphosphate(3-) + AMP + L-seryl-tRNA(Ser) <-> ATP + L-serine + tRNA(Ser)  (intracellular)
   Genes: HELPY_1453 or MetaCyc_GJAG_1434_MONOMER

17. L-Methionine:tRNAMet ligase (AMP-forming), EC 6.1.1.10
   H(+) + diphosphate(3-) + AMP + Met-tRNA(Met) <-> ATP + L-methionine zwitterion + tRNA(Met)  (intracellular)
   Genes: HELPY_1011 or MetaCyc_GJAG_990_MONOMER

18. L-Valine:tRNAVal ligase (AMP-forming), EC 6.1.1.9
   H(+) + diphosphate(3-) + AMP + L-valyl-tRNA(Val) <-> L-valine zwitterion + ATP + tRNA(Val)  (intracellular)
   Genes: HELPY_1127 or MetaCyc_GJAG_1108_MONOMER

19. L-Alanine:tRNA(Ala) ligase (AMP-forming), EC 6.1.1.7
   H(+) + diphosphate(3-) + AMP + Ala-tRNA(Ala) <-> ATP + L-alanine zwitterion + tRNA(Ala)  (intracellular)
   Genes: HELPY_1216 or MetaCyc_GJAG_1201_MONOMER

20. L-Lysine:tRNALys ligase (AMP-forming), EC 6.1.1.6
   H(+) + ATP + L-lysinium(1+) + MNXM95609 <-> diphosphate(3-) + AMP + L-lysyl-tRNA(Lys)  (intracellular)
   Genes: HELPY_0186 or MetaCyc_GJAG_181_MONOMER

21. L-Leucine:tRNA(Leu) ligase (AMP-forming), EC 6.1.1.4
   H(+) + diphosphate(3-) + AMP + Leu-tRNA(Leu) <-> L-leucine zwitterion + ATP + tRNA(Leu)  (intracellular)
   Genes: HELPY_1550 or MetaCyc_GJAG_1530_MONOMER

22. L-Threonine:tRNA(Thr) ligase (AMP-forming), EC 6.1.1.3
   H(+) + diphosphate(3-) + AMP + L-threonyl-tRNA(Thr) <-> L-threonine zwitterion + ATP + tRNA(Thr)  (intracellular)
   Genes: HELPY_0122 or MetaCyc_GJAG_125_MONOMER

23. L-Tryptophan -tRNA(Trp) ligase (AMP-forming), EC 6.1.1.2
   H(+) + diphosphate(3-) + AMP + L-tryptophyl-tRNA(Trp) <-> ATP + tRNA(Trp) + L-tryptophan zwitterion  (intracellular)
   Genes: HELPY_1229 or MetaCyc_GJAG_1214_MONOMER

24. L-Tyrosine:tRNA(Tyr) ligase (AMP-forming), EC 6.1.1.1
   H(+) + diphosphate(3-) + AMP + L-tyrosyl-tRNA(Tyr) <-> ATP + L-tyrosine zwitterion + tRNA(Tyr)  (intracellular)
   Genes: HELPY_0590 or MetaCyc_GJAG_579_MONOMER

25. L-proline:tRNA(Pro) ligase (AMP-forming), EC 6.1.1.15
   H(+) + diphosphate(3-) + AMP + L-prolyl-tRNA(Pro) <-> L-proline + ATP + tRNA(Pro)  (intracellular)
   Genes: HELPY_0243 or MetaCyc_GJAG_238_MONOMER

26. 10-Formyltetrahydrofolate:L-methionyl-tRNA N-formyltransferase, EC 2.1.2.9
   (6S)-5,6,7,8-tetrahydrofolate + N-formylmethionyl-tRNA(fMet) <-> 10-formyltetrahydrofolate(2-) + Met-tRNA(Met)  (intracellular)
   Genes: HELPY_1113

Subsystem: Aminoacyl-tRNA biosynthesis